One subsystem of AGORA2 Alistipes indistinctus ERR2221377, a genome-scale metabolic model of Alistipes indistinctus ERR2221377, version 2.01: 38 reactions and 15 genes.

- Acetyl-CoA + D-Glucosamine 1-phosphate → N-Acetyl-D-glucosamine 1-phosphate + CoA + H+ in the cytosol. glucosamine-1-phosphate N-acetyltransferase (EC 2.3.1.157), no gene assigned. MetaNetX MNXR2417.
- Glycerol 3-phosphate + fa6coa,Iso-C16:0 CoA Isohexadecanoyl-CoA ⇌ 1-hexadecanoyl-sn-glycerol 3-phosphate + CoA in the cytosol. Hexadecanoyl(palmitoyl)-glycerol-3-phosphate O-acyltransferase, encoded by ERR2221377.contigs.RAST.CDS.2538 and ERR2221377.contigs.RAST.CDS.2353. MetaNetX MNXR80496.
- D-Glucosamine 1-phosphate ⇌ D-Glucosamine 6-phosphate in the cytosol. phosphoglucosamine mutase (EC 5.4.2.10), encoded by ERR2221377.contigs.RAST.CDS.1787. MetaNetX MNXR4183.
- Prenol-45n teichoic acid + 45 UDPglucose ⇌ 45 H+ + Prenol-45n teichoic acid-glucose substituted + 45 UDP in the cytosol. Polyglycerol-phosphate alpha-glucosyltransferase, encoded by ERR2221377.contigs.RAST.CDS.598. MetaNetX MNXR80491.
- Glycerol 3-phosphate + Stearoyl-CoA (n-C18:0CoA) → 1-octadecanoyl-sn-glycerol 3-phosphate + CoA in the cytosol. Stearoyl-glycerol-3-phosphate O-acyltransferase, encoded by ERR2221377.contigs.RAST.CDS.2538 and ERR2221377.contigs.RAST.CDS.2353. MetaNetX MNXR92341.
- Glycerol 3-phosphate + Tetradecanoyl-CoA (n-C14:0CoA) ⇌ 1-tetradecanoyl-sn-glycerol 3-phosphate + CoA in the cytosol. Tetradecanoyl-CoA(myristoyl)-glycerol-3-phosphate O-acyltransferase, encoded by ERR2221377.contigs.RAST.CDS.2538 and ERR2221377.contigs.RAST.CDS.2353. MetaNetX MNXR28660.
- dTDP-4-dehydro-6-deoxy-alpha-D-glucose(2-) → dTDP-4-dehydro-6-deoxy-L-mannose(2-) in the cytosol. DTDP-4-Dehydrorhamnose 3, 5-Epimerase (EC 5.1.3.13), encoded by ERR2221377.contigs.RAST.CDS.8. MetaNetX MNXR74752.
- Myristoyllipoteichoic acid (n=24), linked, unsubstituted + 24 UDPglucose ⇌ 24 H+ + Myristoyllipoteichoic acid (n=24), linked, glucose substituted + 24 UDP in the cytosol. Myristoyl-lipoteichoic acid synthesis n=24 linked glucose substituted, encoded by ERR2221377.contigs.RAST.CDS.598. MetaNetX MNXR80535.
- Palmitoyllipoteichoic acid (n=24), linked, unsubstituted + 24 UDPglucose ⇌ 24 H+ + Palmitoyllipoteichoic acid (n=24), linked, glucose substituted + 24 UDP in the cytosol. Palmitoyl-lipoteichoic acid synthesis n=24 linked glucose substituted, encoded by ERR2221377.contigs.RAST.CDS.598. MetaNetX MNXR80534.
- Stearoyllipoteichoic acid (n=24), linked, unsubstituted + 24 UDPglucose ⇌ 24 H+ + Stearoyllipoteichoic acid (n=24), linked, glucose substituted + 24 UDP in the cytosol. Stearoyl-lipoteichoic acsd synthesis n=24 linked glucose substituted, encoded by ERR2221377.contigs.RAST.CDS.598. MetaNetX MNXR80536.
- Anteisopentadecanoyllipoteichoic acid (n=24), linked, unsubstituted + 24 UDPglucose ⇌ Anteisopentadecanoyllipoteichoic acid (n=24), linked, glucose substituted + 24 H+ + 24 UDP in the cytosol. Anteisopentadecanoyl-lipoteichoic acid synthesis n=24 linked glucose substituted, encoded by ERR2221377.contigs.RAST.CDS.598. MetaNetX MNXR80541.
- Anteisoheptadecanoyllipoteichoic acid (n=24), linked, unsubstituted + 24 UDPglucose ⇌ Anteisoheptadecanoyllipoteichoic acid (n=24), linked, glucose substituted + 24 H+ + 24 UDP in the cytosol. Anteisoheptadecanoyl-lipoteichoic acid synthesis n=24 linked glucose substituted, encoded by ERR2221377.contigs.RAST.CDS.598. MetaNetX MNXR80538.
- Isotetradecanoyllipoteichoic acid (n=24), linked, unsubstituted + 24 UDPglucose ⇌ 24 H+ + Isotetradecanoyllipoteichoic acid (n=24), linked, glucose substituted + 24 UDP in the cytosol. Isotetradecanoyl-lipoteichoic acid synthesis n=24 linked glucose substituted, encoded by ERR2221377.contigs.RAST.CDS.598. MetaNetX MNXR80539.
- Isopentadecanoyllipoteichoic acid (n=24), linked, unsubstituted + 24 UDPglucose ⇌ 24 H+ + Isopentadecanoyllipoteichoic acid (n=24), linked, glucose substituted + 24 UDP in the cytosol. Isopentadecanoyl-lipoteichoic acid synthesis n=24 linked glucose substituted, encoded by ERR2221377.contigs.RAST.CDS.598. MetaNetX MNXR80540.
- Isohexadecanoyllipoteichoic acid (n=24), linked, unsubstituted + 24 UDPglucose ⇌ 24 H+ + Isohexadecanoyllipoteichoic acid (n=24), linked, glucose substituted + 24 UDP in the cytosol. Isohexadecanoyl-lipoteichoic acid synthesis n=24 linked glucose substituted, encoded by ERR2221377.contigs.RAST.CDS.598. MetaNetX MNXR80542.
- Isoheptadecanoyllipoteichoic acid (n=24), linked, unsubstituted + 24 UDPglucose ⇌ 24 H+ + Isoheptadecanoyllipoteichoic acid (n=24), linked, glucose substituted + 24 UDP in the cytosol. Isoheptadecanoyl-lipoteichoic acid synthesis n=24 linked glucose substituted, encoded by ERR2221377.contigs.RAST.CDS.598. MetaNetX MNXR80537.
- Myristoyllipoteichoic acid (n=24), linked, unsubstituted + 24 UDP-N-acetyl-alpha-D-glucosamine(2-) ⇌ 24 H+ + Myristoyllipoteichoic acid (n=24), linked, N-acetyl-D-glucosamine + 24 UDP in the cytosol. myristoyl-lipoteichoic acid synthesis (n=24), linked, N-acetylglucosamine substituted (EC 2.7.8.-), encoded by ERR2221377.contigs.RAST.CDS.973 or ERR2221377.contigs.RAST.CDS.581. MetaNetX MNXR67455.
- Palmitoyllipoteichoic acid (n=24), linked, unsubstituted + 24 UDP-N-acetyl-alpha-D-glucosamine(2-) ⇌ 24 H+ + Palmitoyllipoteichoic acid (n=24), linked, N-acetyl-D-glucosamine + 24 UDP in the cytosol. palmitoyl-lipoteichoic acid synthesis (n=24), linked, N-acetylglucosamine substituted (EC 2.7.8.-), encoded by ERR2221377.contigs.RAST.CDS.581 or ERR2221377.contigs.RAST.CDS.973. MetaNetX MNXR67454.
- Stearoyllipoteichoic acid (n=24), linked, unsubstituted + 24 UDP-N-acetyl-alpha-D-glucosamine(2-) ⇌ 24 H+ + Stearoyllipoteichoic acid (n=24), linked, N-acetyl-D-glucosamine + 24 UDP in the cytosol. stearoyl-lipoteichoic acid synthesis (n=24), linked, N-acetylglucosamine substituted (EC 2.7.8.-), encoded by ERR2221377.contigs.RAST.CDS.973 or ERR2221377.contigs.RAST.CDS.581. MetaNetX MNXR67456.
- Anteisopentadecanoyllipoteichoic acid (n=24), linked, unsubstituted + 24 UDP-N-acetyl-alpha-D-glucosamine(2-) ⇌ Anteisopentadecanoyllipoteichoic acid (n=24), linked, N-acetyl-D-glucosamine + 24 H+ + 24 UDP in the cytosol. anteisopentadecanoyl-lipoteichoic acid synthesis (n=24), linked, N-acetylglucosamine substituted (EC 2.7.8.-), encoded by ERR2221377.contigs.RAST.CDS.973 or ERR2221377.contigs.RAST.CDS.581. MetaNetX MNXR67461.
- Anteisoheptadecanoyllipoteichoic acid (n=24), linked, unsubstituted + 24 UDP-N-acetyl-alpha-D-glucosamine(2-) ⇌ Anteisoheptadecanoyllipoteichoic acid (n=24), linked, N-acetyl-D-glucosamine + 24 H+ + 24 UDP in the cytosol. anteisoheptadecanoyl-lipoteichoic acid synthesis (n=24), linked, N-acetylglucosamine substituted (EC 2.7.8.-), encoded by ERR2221377.contigs.RAST.CDS.581 or ERR2221377.contigs.RAST.CDS.973. MetaNetX MNXR67458.
- Isotetradecanoyllipoteichoic acid (n=24), linked, unsubstituted + 24 UDP-N-acetyl-alpha-D-glucosamine(2-) ⇌ 24 H+ + Isotetradecanoyllipoteichoic acid (n=24), linked, N-acetyl-D-glucosamine + 24 UDP in the cytosol. isotetradecanoyl-lipoteichoic acid synthesis (n=24), linked, N-acetylglucosamine substituted (EC 2.7.8.-), encoded by ERR2221377.contigs.RAST.CDS.581 or ERR2221377.contigs.RAST.CDS.973. MetaNetX MNXR67459.
- Isopentadecanoyllipoteichoic acid (n=24), linked, unsubstituted + 24 UDP-N-acetyl-alpha-D-glucosamine(2-) ⇌ 24 H+ + Isopentadecanoyllipoteichoic acid (n=24), linked, N-acetyl-D-glucosamine + 24 UDP in the cytosol. isopentadecanoyl-lipoteichoic acid synthesis (n=24), linked, N-acetylglucosamine substituted (EC 2.7.8.-), encoded by ERR2221377.contigs.RAST.CDS.973 or ERR2221377.contigs.RAST.CDS.581. MetaNetX MNXR67460.
- Isohexadecanoyllipoteichoic acid (n=24), linked, unsubstituted + 24 UDP-N-acetyl-alpha-D-glucosamine(2-) ⇌ 24 H+ + Isohexadecanoyllipoteichoic acid (n=24), linked, N-acetyl-D-glucosamine + 24 UDP in the cytosol. isohexadecanoyl-lipoteichoic acid synthesis (n=24), linked, N-acetylglucosamine substituted (EC 2.7.8.-), encoded by ERR2221377.contigs.RAST.CDS.973 or ERR2221377.contigs.RAST.CDS.581. MetaNetX MNXR67462.
- Isoheptadecanoyllipoteichoic acid (n=24), linked, unsubstituted + 24 UDP-N-acetyl-alpha-D-glucosamine(2-) ⇌ 24 H+ + Isoheptadecanoyllipoteichoic acid (n=24), linked, N-acetyl-D-glucosamine + 24 UDP in the cytosol. isoheptadecanoyl-lipoteichoic acid synthesis (n=24), linked, N-acetylglucosamine substituted (EC 2.7.8.-), encoded by ERR2221377.contigs.RAST.CDS.581 or ERR2221377.contigs.RAST.CDS.973. MetaNetX MNXR67457.
- H+ + NADPH + UDP-N-acetyl-3-O-(1-carboxyvinyl)-D-glucosamine → NADP+ + UDP-N-acetylmuramate in the cytosol. UDP-N-acetylenolpyruvoylglucosamine reductase (EC 1.1.1.158), encoded by ERR2221377.contigs.RAST.CDS.895. MetaNetX MNXR55988.
- L-alanine + ATP + UDP-N-acetylmuramate → ADP + H+ + phosphate + UDP-N-acetylmuramoyl-L-alanine in the cytosol. UDP-N-acetylmuramoyl-L-alanine synthetase (EC 6.3.2.8), encoded by ERR2221377.contigs.RAST.CDS.1052. MetaNetX MNXR55986.
- ATP + D-Glutamate + UDP-N-acetylmuramoyl-L-alanine → ADP + H+ + phosphate + UDP-N-acetylmuramoyl-L-alanyl-D-glutamate in the cytosol. UDP-N-acetylmuramoyl-L-alanyl-D-glutamate synthetase (EC 6.3.2.9), encoded by ERR2221377.contigs.RAST.CDS.1057. MetaNetX MNXR5205.
- meso-2,6-Diaminoheptanedioate + ATP + UDP-N-acetylmuramoyl-L-alanyl-D-glutamate → ADP + H+ + phosphate + UDP-N-acetylmuramoyl-L-alanyl-D-gamma-glutamyl-meso-2,6-diaminopimelate in the cytosol. UDP-N-acetylmuramoyl-L-alanyl-D-glutamyl-meso-2,6-diaminopimelate synthetase (EC 6.3.2.13), encoded by ERR2221377.contigs.RAST.CDS.1060. MetaNetX MNXR5186.
- D-Alanyl-D-alanine + ATP + UDP-N-acetylmuramoyl-L-alanyl-D-gamma-glutamyl-meso-2,6-diaminopimelate → ADP + H+ + phosphate + UDP-N-acetylmuramoyl-L-alanyl-D-glutamyl-meso-2,6-diaminopimeloyl-D-alanyl-D-alanine in the cytosol. UDP-N-acetylmuramoyl-L-alanyl-D-glutamyl-meso-2,6-diaminopimeloyl-D-alanyl-D-alanine synthetase (EC 6.3.2.15), no gene assigned. MetaNetX MNXR5251.
- Undecaprenyl phosphate + UDP-N-acetylmuramoyl-L-alanyl-D-glutamyl-meso-2,6-diaminopimeloyl-D-alanyl-D-alanine → Undecaprenyl-diphospho-N-acetylmuramoyl-L-alanyl-D-glutamyl-meso-2,6-diaminopimeloyl-D-alanyl-D-alanine + UMP in the cytosol. phospho-N-acetylmuramoyl-pentapeptide-transferase (meso-2,6-diaminopimelate) (EC 2.7.8.13), encoded by ERR2221377.contigs.RAST.CDS.1058. MetaNetX MNXR4101.
- UDP-N-acetyl-alpha-D-glucosamine(2-) + Undecaprenyl-diphospho-N-acetylmuramoyl-L-alanyl-D-glutamyl-meso-2,6-diaminopimeloyl-D-alanyl-D-alanine → H+ + Undecaprenyl-diphospho-N-acetylmuramoyl-(N-acetylglucosamine)-L-ala-D-glu-meso-2,6-diaminopimeloyl-D-ala-D-ala + UDP in the cytosol. UDP-N-acetylglucosamine-N-acetylmuramyl-(pentapeptide)pyrophosphoryl-undecaprenol N-acetylglucosamine transferase (EC 2.4.1.227), encoded by ERR2221377.contigs.RAST.CDS.1054. MetaNetX MNXR55985.
- Peptidoglycan polymer (n-1 subunits) + H+ + Undecaprenyl-diphospho-N-acetylmuramoyl-(N-acetylglucosamine)-L-ala-D-glu-meso-2,6-diaminopimeloyl-D-ala-D-ala → Peptidoglycan polymer (n subunits) + CO2 + Undecaprenyl diphosphate in the cytosol. Peptidoglycan subunit synthesis, no gene assigned. MetaNetX MNXR67415.
- H2O + Undecaprenyl diphosphate → H+ + phosphate + Undecaprenyl phosphate in the cytosol. undecaprenyl-diphosphatase (EC 3.6.1.27), encoded by ERR2221377.contigs.RAST.CDS.457. MetaNetX MNXR55989.
- UDP-N-acetyl-alpha-D-glucosamine(2-) + Undecaprenyl phosphate → UMP + Undecaprenyl diphospho N-acetyl-glucosamine in the cytosol. UDP-N-acetylglucosamine:undecaprenylphosphate N-acetylglucosamine -1-phosphate transferase (EC 2.7.8.33), encoded by ERR2221377.contigs.RAST.CDS.973 or ERR2221377.contigs.RAST.CDS.581. MetaNetX MNXR81467.
- UDP-N-acetylmuramoyl-L-alanyl-gamma-D-glutamyl-L-lysyl-D-alanyl-D-alanine + Undecaprenyl phosphate → Undecaprenyl-diphospho-N-acetylmuramoyl-L-alanyl-gamma-D-glutamyl-L-lysyl-D-alanyl-D-alanine + UMP in the cytosol. phospho-N-acetylmuramoyl-pentapeptide-transferase (gamma-glutamate) (EC 2.7.8.13), encoded by ERR2221377.contigs.RAST.CDS.1058. MetaNetX MNXR55822.
- Undecaprenyl-diphospho-N-acetylmuramoyl-L-alanyl-gamma-D-glutamyl-L-lysyl-D-alanyl-D-alanine + UDP-N-acetyl-alpha-D-glucosamine(2-) → H+ + Undecaprenyl-diphospho-N-acetylmuramoyl-(N-acetylglucosamine)-L-alanyl-gamma-D-glutamyl-L-lysyl-D-alanyl-D-alanine + UDP in the cytosol. UDP-N-acetylglucosamine-N-acetylmuramyl-(pentapeptide)pyrophosphoryl-undecaprenol N-acetylglucosamine transferase (EC 2.4.1.227), encoded by ERR2221377.contigs.RAST.CDS.1054. MetaNetX MNXR55984.
- Farnesyl diphosphate + 8 Isopentenyl diphosphate → 8 Diphosphate + Undecaprenyl diphosphate in the cytosol. Undecaprenyl diphosphate synthase (EC 2.5.1.31), encoded by ERR2221377.contigs.RAST.CDS.2305. MetaNetX MNXR55990.

Subsystem: Cell wall biosynthesis